One subsystem of NP_bin_53_pep (JianfengLiu1/Biohydrogen_GEMs_iMeta), a genome-scale metabolic model of an organism or community that the file does not name: 7 reactions and 7 genes.
The model file names no subsystems; reactions are grouped by the subsystem or pathway that their identifiers have in BiGG, VMH, KEGG or MetaCyc, so a group may be only a fragment of its pathway.

1. DGTP:pyruvate 2-O-phosphotransferase, cytosol, EC 2.7.1.40
   DGDP + H+ + Phosphoenolpyruvate => DGTP + Pyruvate  (cytosol)
   Genes: NP_bin_53_GM000962

2. AP3S
   ADP + ATP + 4 H+ => P1,P3-Bis(5-adenosyl) triphosphate + Diphosphate  (cytosol)
   Genes: NP_bin_53_GM000659

3. TPHAP
   H2O + P1,P3-Bis(5-adenosyl) triphosphate => ADP + AMP + 5 H+  (cytosol)

4. Deoxyadenosine kinase, EC 2.7.1.145, 2.7.1.74, 2.7.1.76
   ATP + Deoxyadenosine => ADP + DAMP + H+  (cytosol)
   Genes: NP_bin_53_GM000414

5. Deoxyguanosine kinase, EC 2.7.1.113, 2.7.1.145, 2.7.1.74
   ATP + Deoxyguanosine => ADP + DGMP + H+  (cytosol)
   Genes: NP_bin_53_GM001089

6. Nucleoside diphosphate kinase  ATPIDP, EC 2.7.4.6
   ATP + IDP <=> ADP + ITP  (cytosol)
   Genes: NP_bin_53_GM000112 or NP_bin_53_GM000753 or NP_bin_53_GM001087

7. DATP:pyruvate O2-phosphotransferase Purine metabolism EC:2.7.1.40
   DADP + H+ + Phosphoenolpyruvate => DATP + Pyruvate  (cytosol)
   Genes: NP_bin_53_GM000962

Genes: NP_bin_53_GM000962, NP_bin_53_GM000659, NP_bin_53_GM000414, NP_bin_53_GM001089, NP_bin_53_GM000112, NP_bin_53_GM000753, NP_bin_53_GM001087

Subsystem: Purine metabolism